GCF_001422545 (apachecolab/GEM-Generation-Pipeline): Reactions with no subsystem
Organism: an organism or community that the file does not name
247 reactions and 14 genes.

1. Aconitase I
   Citrate <=> Cis-Aconitate + H2O  (cytosol)
   Genes: WP_056848593.1

2. Aconitase II
   Cis-Aconitate + H2O <=> Isocitrate  (cytosol)
   Genes: WP_056848593.1

3. Phosphoadenylyl selenate reductase  thioredoxin
   3'-Phosphoadenylylselenate + Reduced thioredoxin => 2 H+ + Adenosine 3',5'-bisphosphate + Selenite + Oxidized thioredoxin  (cytosol)
   Genes: WP_056851389.1 or WP_082454994.1 or WP_162237745.1

4. Alcohol dehydrogenase  forward rxn  ethanol   acetaldehyde
   Ethanol + Pyrroloquinoline-quinone => Acetaldehyde + Reduced pyrroloquinoline-quinone  (periplasm)

5. L-asparaginase
   L-Asparagine + H2O => L-Aspartate + H+ + Ammonia  (cytosol)
   Genes: WP_056848239.1

6. Biomass reaction
   0.000223 10-Formyltetrahydrofolate + 0.513689 L-Alanine + 0.000223 S-Adenosyl-L-methionine + 0.295792 L-Arginine + 0.241055 L-Asparagine + 0.241055 L-Aspartate + 54.1248 ATP + 0.005205 Calcium + 0.005205 Chloride + 0.000576 CoA + 0.0001 Co2+ + 0.133508 CTP + 0.000709 Copper + 0.09158 L-Cysteine + 0.026166 DATP + 0.027017 DCTP + 0.027017 DGTP + 0.026166 DTTP + 0.000223 FAD + 0.006715 Fe2+ + 0.007808 Iron (Fe3+) + 0.26316 L-Glutamine + 0.26316 L-Glutamate + 0.612638 Glycine + 0.215096 GTP + 48.6015 H2O + 0.094738 L-Histidine + 0.290529 L-Isoleucine + 0.195193 Potassium + 0.450531 L-Leucine + 0.343161 L-Lysine + 0.153686 L-Methionine + 0.008675 Magnesium + 0.000223 5,10-Methylenetetrahydrofolate + 0.000691 Manganese + 0.0001 Menaquinol 8 + 0.001831 NAD+ + 0.000447 NADP+ + 0.185265 L-Phenylalanine + 0.221055 L-Proline + 0.000223 Pyridoxal 5'-phosphate + 0.000223 Riboflavin C17H20N4O6 + 0.215792 L-Serine + 0.004338 Sulfate + 0.000223 5,6,7,8-Tetrahydrofolate + 0.000223 Thiamine diphosphate + 0.253687 L-Threonine + 0.056843 L-Tryptophan + 0.137896 L-Tyrosine + 0.1 Undecaprenyl-diphospho-N-acetylmuramoyl-(N-acetylglucosamine)-L-ala-D-glu-meso-2,6-diaminopimeloyl-D-ala-D-ala + 0.144104 UTP + 0.423162 L-Valine + 0.000341 Zinc => 53.95 ADP + 53.95 H+ + 53.9457 Phosphate + 0.773903 Diphosphate  (cytosol)

7. CTP synthase (NH3)
   ATP + Ammonia + UTP => ADP + CTP + H+ + Phosphate  (cytosol)
   Genes: WP_056848918.1

8. Dihydromonapterin reductase
   Dihydromonapterin + H+ + NADH => NAD+ + Tetrahydromonapterin  (cytosol)
   Genes: WP_056848465.1

9. Fumarate reductase NADH
   Fumarate + H+ + NADH => NAD+ + Succinate  (cytosol)
   Genes: WP_056852012.1

10. Aldose 1 epimerase
   D-Galactose <=> Alpha D galactose  (cytosol)

11. Galactokinase
   Alpha D galactose + ATP => ADP + Alpha-D-Galactose 1-phosphate + H+  (cytosol)
   Genes: WP_056849295.1

12. Glutamine synthetase
   ATP + L-Glutamate + Ammonia => ADP + L-Glutamine + Phosphate  (cytosol)
   Genes: WP_056849881.1

13. Glutaredoxin reductase, EC 1.8.4.2
   Glutaredoxin (oxidized) + 2 Reduced glutathione => Glutaredoxin (reduced) + Oxidized glutathione  (cytosol)

14. 2--hydroxyphenylacetate hydroxylase
   2-Hydroxyphenylacetate + H+ + NADH + O2 => H2O + Homogentisate + NAD+  (cytosol)

15. Pyrodoxine-5-phosphate synthase a
   NAD+ + O-Phospho-4-hydroxy-L-threonine => 2-Amino-3-oxo-4-phosphonooxybutyrate + H+ + NADH  (cytosol)
   Genes: WP_056851065.1

16. Pyrodoxine-5-phosphate synthase b
   2-Amino-3-oxo-4-phosphonooxybutyrate + H+ => 3-Amino-2-oxopropyl phosphate + CO2  (cytosol)

17. Pyrodoxine-5-phosphate synthase c
   3-Amino-2-oxopropyl phosphate + 1-deoxy-D-xylulose 5-phosphate <=> 2 H2O + H+ + Pyridoxine 5'-phosphate + Phosphate  (cytosol)
   Genes: WP_056851966.1

18. Tryptophan synthase
   C'-(3-Indolyl)-glycerol 3-phosphate => Glyceraldehyde 3-phosphate + Indole  (cytosol)
   Genes: WP_200926404.1

19. Tryptophan synthase
   Indole + L-Serine <=> H2O + L-Tryptophan  (cytosol)
   Genes: WP_200926404.1

20. (S)-Propane-1,2-diol exchange
   (S)-Propane-1,2-diol <=>  (extracellular space)

21. 1,4-alpha-D-glucan exchange, EC 2.4.1.161
   1,4-alpha-D-glucan <=>  (extracellular space)

22. 1,5-Diaminopentane exchange
   1,5-Diaminopentane <=>  (extracellular space)

23. 2 5 diketo D gluconate exchange
   2,5-diketo-D-gluconate <=>  (extracellular space)

24. N  2 methyl 3 5 dinitrophenyl  4 methyl 3 5 dinitroaniline exchange
   N 2 methyl 3 5 dinitrophenyl 4 methyl 3 5 dinitroaniline <=>  (extracellular space)

25. EX 34dhbz LPAREN e RPAREN
   3,4-Dihydroxybenzoate <=>  (extracellular space)

26. N N bis 3 5 dinitrotolyl  amine exchange
   N N bis 3 5 dinitrotolyl amine <=>  (extracellular space)

27. 3-Methylbutanoic acid exchange
   3-Methylbutanoic acid <=>  (extracellular space)

28. EX 3oxoadp LPAREN e RPAREN
   3-Oxoadipate <=>  (extracellular space)

29. 4-Aminobutanoate exchange
   4-Aminobutanoate <=>  (extracellular space)

30. Exchange of 4-ammoniobutanal
   4-Aminobutanal <=>  (extracellular space)

31. 4-Amino-5-hydroxymethyl-2-methylpyrimidin e exchange
   4-Amino-5-hydroxymethyl-2-methylpyrimidine <=>  (extracellular space)

32. 4-Hydroxy-benzyl alcohol exchange
   4-Hydroxy-benzyl alcohol <=>  (extracellular space)

33. 4-Hydroxybenzaldehyde exchange
   4-Hydroxybenzaldehyde <=>  (extracellular space)

34. EX 4hbz LPAREN e RPAREN
   4-Hydroxybenzoate <=>  (extracellular space)

35. Exchange reaction for hydroxy proline
   Trans 4 Hydroxy L proline <=>  (extracellular space)

36. 4 Oxopentanoate exchange
   4 Oxopentanoate <=>  (extracellular space)

37. 5-Dehydro-D-gluconate exchange
   5-Dehydro-D-gluconate <=>  (extracellular space)

38. 5 Methylcytosine exchange
   5-Methylcytosine <=>  (extracellular space)

39. L-alanine-D-glutamate exchange
   L-alanine-D-glutamate <=>  (extracellular space)

40. L-alanine-L-glutamate exchange
   L-alanine-L-glutamate <=>  (extracellular space)

41. Alpha L Arabinan exchange
   Alpha L Arabinan <=>  (extracellular space)

42. Acetate exchange
   Acetate <=>  (extracellular space)

43. Acetaldehyde exchange
   Acetaldehyde <=>  (extracellular space)

44. EX actn R LPAREN e RPAREN
   R Acetoin <=>  (extracellular space)

45. EX ad LPAREN e RPAREN
   Acetamide <=>  (extracellular space)

46. Adenosine exchange
   Adenosine <=>  (extracellular space)

47. 2-Oxoglutarate exchange
   2-Oxoglutarate <=>  (extracellular space)

48. Ala L asp L exchange
   Ala L asp L <=>  (extracellular space)

49. Ala L glu L exchange
   Ala L glu L <=>  (extracellular space)

50. EX_ala_L_thr__L_e
   Ala-L-Thr-L <=>  (extracellular space)

51. Ala-gln exchange
   Ala-Gln <=>  (extracellular space)

52. Ala-His exchange
   Ala-His <=>  (extracellular space)

53. Ala-leu exchange
   Ala-Leu <=>  (extracellular space)

54. D-Alanyl-D-alanine exchange
   D-Alanyl-D-alanine <=>  (extracellular space)

55. L-alanylglycine exchange
   L-alanylglycine <=>  (extracellular space)

56. L-Arabinose exchange
   L-Arabinose <=>  (extracellular space)

57. Alpha-L-Arabinan (3 subunits) exchange
   Alpha-L-Arabinan (3 subunits) <=>  (extracellular space)

58. L-Arginine exchange
   L-Arginine <=>  (extracellular space)

59. L-Asparagine exchange
   L-Asparagine <=>  (extracellular space)

60. Arsenite exchange
   Arsenite <=>  (extracellular space)

61. Arsenate exchange
   Arsenate <=>  (extracellular space)

62. D-Aspartate exchange
   D-Aspartate <=>  (extracellular space)

63. L-Aspartate exchange
   L-Aspartate <=>  (extracellular space)

64. Butyrate (n-C4:0) exchange
   Butyrate (n-C4:0) <=>  (extracellular space)

65. Benzoate exchange
   Benzoate <=>  (extracellular space)

66. Calcium exchange, EC 3.6.3.8
   Calcium <=>  (extracellular space)

67. Exchange reaction for carnosine
   L-Carnosine <=>  (extracellular space)

68. EX catechol LPAREN e RPAREN
   Catechol <=>  (extracellular space)

69. Cellobiose exchange
   Cellobiose <=>  (extracellular space)

70. Cys-Gly exchange
   Cys Gly <=>  (extracellular space)

71. Choline exchange
   Choline <=>  (extracellular space)

72. EX chols LPAREN e RPAREN
   Choline sulfate <=>  (extracellular space)

73. Cholesterol exchange
   Chsterol c <=>  (extracellular space)

74. Chloride exchange
   Chloride <=>  (extracellular space)

75. CO2 exchange
   CO2 <=>  (extracellular space)

76. EX co LPAREN e RPAREN
   Carbon monoxide <=>  (extracellular space)

77. Co2+ exchange
   Co2+ <=>  (extracellular space)

78. Creatine exchange
   Creatine cytosol <=>  (extracellular space)

79. L-Carnitine exchange
   L-Carnitine <=>  (extracellular space)

80. Cytosine exchange
   Cytosine <=>  (extracellular space)

81. Cu2+ exchange
   Copper <=>  (extracellular space)

82. Hydrogen cyanide exchange
   Hydrogen cyanide <=>  (extracellular space)

83. L-Cysteine exchange
   L-Cysteine <=>  (extracellular space)

84. Cytidine exchange
   Cytidine <=>  (extracellular space)

85. EX_d23hb_e
   2,3-dihydroxybenzoate <=>  (extracellular space)

86. Deoxyadenosine exchange
   Deoxyadenosine <=>  (extracellular space)

87. Deoxycytidine exchange
   Deoxycytidine <=>  (extracellular space)

88. Dodecanoate (n-C12:0) exchange
   Dodecanoate (n-C12:0) <=>  (extracellular space)

89. Deoxyguanosine exchange
   Deoxyguanosine <=>  (extracellular space)

90. Dihydroxyacetone exchange
   Dihydroxyacetone <=>  (extracellular space)

91. Deoxyinosine exchange
   Deoxyinosine <=>  (extracellular space)

92. Deoxy D Ribose exchange
   Deoxyribose <=>  (extracellular space)

93. Deoxyuridine exchange
   Deoxyuridine <=>  (extracellular space)

94. Enterochelin exchange
   Enterochelin <=>  (extracellular space)

95. Ethanol exchange
   Ethanol <=>  (extracellular space)

96. Formaldehyde exchange
   Formaldehyde <=>  (extracellular space)

97. Fe2+ exchange
   Fe2+ <=>  (extracellular space)

98. Fe3+ exchange
   Iron (Fe3+) <=>  (extracellular space)

99. Fe(III)dicitrate exchange
   Fe(III)dicitrate <=>  (extracellular space)

100. Ferrypyoverdine  P putida KT2440 specific  exchange
   Ferrypyoverdine P putida KT2440 specific <=>  (extracellular space)

101. Fe-enterobactin exchange
   Fe-enterobactin <=>  (extracellular space)

102. EX fol LPAREN e RPAREN
   Folate <=>  (extracellular space)

103. Formate exchange
   Formate <=>  (extracellular space)

104. L-Fucose exchange
   L-Fucose <=>  (extracellular space)

105. Fumarate exchange
   Fumarate <=>  (extracellular space)

106. Sn-Glycero-3-phosphocholine exchange
   Sn-Glycero-3-phosphocholine <=>  (extracellular space)

107. Sn-Glycero-3-phosphoethanolamine exchange
   Sn-Glycero-3-phosphoethanolamine <=>  (extracellular space)

108. Glycerophosphoglycerol exchange
   Glycerophosphoglycerol <=>  (extracellular space)

109. Glycerophosphoserine exchange
   Glycerophosphoserine <=>  (extracellular space)

110. Beta D-Galactose exchange
   Beta D-Galactose <=>  (extracellular space)

111. D-Galactose exchange
   D-Galactose <=>  (extracellular space)

112. D-Galactarate exchange
   D-Galactarate <=>  (extracellular space)

113. Galactomannan(n=4 repeat units mannose, beta-1,4 man) exchange
   Galactomannan(n=4 repeat units mannose, alpha-1,4 man) <=>  (extracellular space)

114. Galactomannan(n=6 repeat units mannose, beta-1,4 man) exchange
   Galactomannan(n=6 repeat units mannose, alpha-1,4 man) <=>  (extracellular space)

115. Galactitol exchange
   Galactitol <=>  (extracellular space)

116. D-Galacturonate exchange
   D-Galacturonate <=>  (extracellular space)

117. D-Glucose exchange
   D-Glucose <=>  (extracellular space)

118. Glucomannan (n=4 repeat units, glc beta-1,4 man) exchange
   Glucomannan (n=4 repeat units, glc beta-1,4 man) <=>  (extracellular space)

119. Glucomannan (n=6 repeat units, glc beta-1,4 man) exchange
   Glucomannan (n=6 repeat units, glc beta-1,4 man) <=>  (extracellular space)

120. D Gluconate exchange
   D Gluconate <=>  (extracellular space)

121. D-Gluconate exchange
   D-Gluconate <=>  (extracellular space)

122. D-Glucuronate exchange
   D-Glucuronate <=>  (extracellular space)

123. L-Glutamine exchange
   L-Glutamine <=>  (extracellular space)

124. L-Glutamate exchange
   L-Glutamate <=>  (extracellular space)

125. Beta-1,3/1,4-glucan (Barley, n=4, Glc beta1->3,4 Glc) exchange
   Beta-1,3/1,4-glucan (Barley, n=4, Glc beta1->3,4 Glc) <=>  (extracellular space)

126. Beta-1,3/1,4-glucan (Barley, n=6, Glc beta1->3,4 Glc) exchange
   Beta-1,3/1,4-glucan (Barley, n=6, Glc beta1->3,4 Glc) <=>  (extracellular space)

127. Glutarate exchange
   Glutarate <=>  (extracellular space)

128. Gly asn L exchange
   Gly asn L <=>  (extracellular space)

129. Gly asp L exchange
   Gly asp L <=>  (extracellular space)

130. Gly-cys exchange
   Gly-Cys <=>  (extracellular space)

131. EX_gly_gln_e
   Gly-Gln <=>  (extracellular space)

132. Gly glu L exchange
   Gly glu L <=>  (extracellular space)

133. EX_gly_leu_e
   Gly-Leu <=>  (extracellular space)

134. Gly-met exchange
   Gly-Met <=>  (extracellular space)

135. Gly-Phe exchange
   Gly-Phe <=>  (extracellular space)

136. Gly pro L exchange
   Gly pro L C7H12N2O3 <=>  (extracellular space)

137. Gly-tyr exchange
   Gly-Tyr <=>  (extracellular space)

138. D-Glyceraldehyde exchange
   D-Glyceraldehyde <=>  (extracellular space)

139. Glycine betaine exchange
   Glycine betaine <=>  (extracellular space)

140. Glycerol 3-phosphate exchange
   Glycerol 3-phosphate <=>  (extracellular space)

141. Glycerol exchange
   Glycerol <=>  (extracellular space)

142. EX_glyglygln_e
   Glycine-glycine-glutamine tripeptide <=>  (extracellular space)

143. Oxidized glutathione exchange
   Oxidized glutathione <=>  (extracellular space)

144. Reduced glutathione exchange
   Reduced glutathione <=>  (extracellular space)

145. Guanine exchange
   Guanine <=>  (extracellular space)

146. H2 exchange
   Hydrogen <=>  (extracellular space)

147. Hydrogen peroxide exchange
   Hydrogen peroxide <=>  (extracellular space)

148. H2O exchange
   H2O <=>  (extracellular space)

149. Hydrogen sulfide exchange
   Hydrogen sulfide <=>  (extracellular space)

150. H+ exchange
   H+ <=>  (extracellular space)

151. Hexadecanoate (n-C16:0) exchange
   Hexadecanoate (n-C16:0) <=>  (extracellular space)

152. Hexadecenoate (n-C16:1) exchange
   Hexadecenoate (n-C16:1) <=>  (extracellular space)

153. EX_hia_e
   3-[(3aS,4S,5R,7aS)-5-hydroxy-7a-methyl-1-oxo-octahydro-1H-indene-4-carboxylate <=>  (extracellular space)

154. L-Histidine exchange
   L-Histidine <=>  (extracellular space)

155. Hexanoate (n-C6:0) exchange
   Hexanoate (n-C6:0) <=>  (extracellular space)

156. Hypoxanthine exchange
   Hypoxanthine <=>  (extracellular space)

157. L-Idonate exchange
   L-Idonate <=>  (extracellular space)

158. L-Isoleucine exchange
   L-Isoleucine <=>  (extracellular space)

159. Indole exchange
   Indole <=>  (extracellular space)

160. Myo-Inositol exchange
   Myo-Inositol <=>  (extracellular space)

161. Inosine exchange
   Inosine <=>  (extracellular space)

162. EX_istfrnA_e
   Iron bound extracellular staphyloferrin A <=>  (extracellular space)

163. EX_istfrnB_e
   Iron bound extracellular staphyloferrin B <=>  (extracellular space)

164. K+ exchange
   Potassium <=>  (extracellular space)

165. Lactose exchange
   Lactose <=>  (extracellular space)

166. L-Leucine exchange
   L-Leucine <=>  (extracellular space)

167. Laminaribiose exchange
   Laminaribiose <=>  (extracellular space)

168. L-Lysine exchange
   L-Lysine <=>  (extracellular space)

169. EX_lysglugly_e
   Lysine-glutamine-glycine tripeptide <=>  (extracellular space)

170. L-Lyxose exchange
   L-Lyxose <=>  (extracellular space)

171. EX m xyl LPAREN e RPAREN
   M-Xylene <=>  (extracellular space)

172. L-Malate exchange
   L-Malate <=>  (extracellular space)

173. Mannotriose (beta-1,4) exchange
   Mannotriose (beta-1,4) <=>  (extracellular space)

174. Melibiose exchange
   Melibiose <=>  (extracellular space)

175. Methanol exchange
   Methanol <=>  (extracellular space)

176. Met L ala L exchange
   Met L ala L C8H16N2O3S <=>  (extracellular space)

177. D-Methionine exchange
   D-Methionine <=>  (extracellular space)

178. L-Methionine exchange
   L-Methionine <=>  (extracellular space)

179. L methionine R oxide exchange
   L methionine R oxide <=>  (extracellular space)

180. L Methionine S oxide exchange
   L Methionine S oxide <=>  (extracellular space)

181. Mg exchange
   Magnesium <=>  (extracellular space)

182. Mn2+ exchange
   Manganese <=>  (extracellular space)

183. Molybdate exchange
   Molybdate <=>  (extracellular space)

184. Ammonia exchange
   Ammonium <=>  (extracellular space)

185. NMN exchange
   NMN <=>  (extracellular space)

186. Nitrite exchange
   Nitrite <=>  (extracellular space)

187. Nitrate exchange
   Nitrate <=>  (extracellular space)

188. O2 exchange
   O2 <=>  (extracellular space)

189. Octadecanoate (n-C18:0) exchange
   Octadecanoate (n-C18:0) <=>  (extracellular space)

190. Octadecenoate (n-C18:1) exchange
   Octadecenoate (n-C18:1) <=>  (extracellular space)

191. Ornithine exchange
   L Ornithine <=>  (extracellular space)

192. Ornithine exchange
   Ornithine <=>  (extracellular space)

193. Oxalate exchange
   Oxalate <=>  (extracellular space)

194. EX p xyl LPAREN e RPAREN
   P-methyltoluene <=>  (extracellular space)

195. Protoheme exchange
   Protoheme <=>  (extracellular space)

196. Phosphate exchange
   Phosphate <=>  (extracellular space)

197. Propionate exchange
   Propionate (n-C3:0) <=>  (extracellular space)

198. L-Proline exchange
   L-Proline <=>  (extracellular space)

199. Pentanoate exchange
   Pentanoate <=>  (extracellular space)

200. Putrescine exchange
   Putrescine <=>  (extracellular space)

201. Pyoverdine  P putida specific  exchange
   Pyoverdine P putida specific <=>  (extracellular space)

202. Pyruvate exchange
   Pyruvate <=>  (extracellular space)

203. Raffinose exchange
   Raffinose <=>  (extracellular space)

204. D-Ribose exchange
   D-Ribose <=>  (extracellular space)

205. L-Rhamnose exchange
   L-Rhamnose <=>  (extracellular space)

206. EX s LPAREN e RPAREN
   Sulfur <=>  (extracellular space)

207. 4-Hydroxy-benzyl alcohol exchange
   Salicylate <=>  (extracellular space)

208. Salmochelin-S2-Fe-III Exchange
   Salmochelin-S2-Fe-III <=>  (extracellular space)

209. Salmochelin S4 exchange
   Salmochelin-S4 <=>  (extracellular space)

210. Salmochelin S4 Fe III exchange
   Salmochelin-S4-Fe-III <=>  (extracellular space)

211. Salmochelin SX exchange
   Salmochelin-SX <=>  (extracellular space)

212. D-Sorbitol exchange
   D-Sorbitol <=>  (extracellular space)

213. Selenate exchange
   Selenate <=>  (extracellular space)

214. L-Serine exchange
   L-Serine <=>  (extracellular space)

215. EX_serglugly_e
   Serine-glutamine-glycine tripeptide <=>  (extracellular space)

216. Shikimate exchange
   Shikimate <=>  (extracellular space)

217. Selenite exchange
   Selenite <=>  (extracellular space)

218. Sulfite exchange
   Sulfite <=>  (extracellular space)

219. Sulfate exchange
   Sulfate <=>  (extracellular space)

220. Spermidine exchange
   Spermidine <=>  (extracellular space)

221. EX_stfrnA_e
   Staphyloferrin A <=>  (extracellular space)

222. EX_stfrnB_e
   Staphyloferrin B <=>  (extracellular space)

223. Succinate exchange
   Succinate <=>  (extracellular space)

224. Thiocyanate exchange
   Thiocyanate <=>  (extracellular space)

225. Thiamin exchange
   Thiamin <=>  (extracellular space)

226. Thymine exchange
   Thymine <=>  (extracellular space)

227. Thymidine exchange
   Thymidine <=>  (extracellular space)

228. 2 4 6 Trinitrotoluene exchange
   2 4 6 Trinitrotoluene <=>  (extracellular space)

229. EX tol LPAREN e RPAREN
   Toluene <=>  (extracellular space)

230. Thiosulfate exchange
   Thiosulfate <=>  (extracellular space)

231. Tetradecanoate (n-C14:0) exchange
   Tetradecanoate (n-C14:0) <=>  (extracellular space)

232. Tetradecenoate (n-C14:1) exchange
   Tetradecenoate (n-C14:1) <=>  (extracellular space)

233. Undecaprenyl phosphate exchange
   Undecaprenyl phosphate <=>  (extracellular space)

234. Uracil exchange
   Uracil <=>  (extracellular space)

235. Urea exchange
   Urea <=>  (extracellular space)

236. Uridine exchange
   Uridine <=>  (extracellular space)

237. Vaccenic acid exchange
   Vaccenic acid <=>  (extracellular space)

238. L-Valine exchange
   L-Valine <=>  (extracellular space)

239. Xanthosine exchange
   Xanthosine <=>  (extracellular space)

240. Xylotriose exchange
   Xylotriose <=>  (extracellular space)

241. D-Xylose exchange
   D-Xylose <=>  (extracellular space)

242. Xylan (4 backbone units, 1 glcur side chain) exchange
   Xylan (4 backbone units, 1 glcur side chain) <=>  (extracellular space)

243. Xylobiose exchange
   Xylobiose <=>  (extracellular space)

244. Zinc exchange
   Zinc <=>  (extracellular space)

245. 2-aceto-2-hydroxybutanoate synthase
   2-(alpha-Hydroxyethyl)thiamine diphosphate + 2-Oxobutanoate => (S)-2-Aceto-2-hydroxybutanoate + H+ + Thiamine diphosphate  (cytosol)
   Genes: WP_056851586.1

246. Pyruvate acetaldehydetransferase (decarboxylating)
   2 H+ + Pyruvate + Thiamine diphosphate => 2-(alpha-Hydroxyethyl)thiamine diphosphate + CO2  (cytosol)
   Genes: WP_056851586.1

247. Acetolactate synthase
   2-(alpha-Hydroxyethyl)thiamine diphosphate + Pyruvate => (S)-2-Acetolactate + H+ + Thiamine diphosphate  (cytosol)
   Genes: WP_056851586.1